One subsystem of CLasYCPsy_M14 (cristalzucsd/Liberibacter), a genome-scale metabolic model of an organism or community that the file does not name: 4 reactions and 4 genes.

1. 4-Hydroxy-L-threonine synthase, EC 4.2.3, 4.2.3.1
   H2O + O-Phospho-4-hydroxy-L-threonine => Phosphate + 4-Hydroxy-L-threonine  (unknownCompartment1)
   Genes: VBICanLib130745_0382

2. Erythrose 4-phosphate dehydrogenase, EC 1.2.1.72
   H2O + NAD+ + D-Erythrose 4-phosphate <=> 2 H+ + NADH + 4-Phospho-D-erythronate  (unknownCompartment1)

3. Pyridoxine 5'-phosphate synthase
   NAD+ + O-Phospho-4-hydroxy-L-threonine + 1-deoxy-D-xylulose 5-phosphate => H+ + CO2 + 2 H2O + NADH + Phosphate + Pyridoxine 5'-phosphate  (unknownCompartment1)
   Genes: VBICanLib130745_0351 and VBICanLib130745_0307

4. Pyridoxine 5'-phosphate oxidase, EC 1.4.3.5
   O2 + Pyridoxine 5'-phosphate => Hydrogen peroxide + Pyridoxal 5'-phosphate  (unknownCompartment1)
   Genes: VBICanLib130745_1122

Subsystem: Vitamin B6 Metabolism